One subsystem of AGORA2 Cutibacterium acnes HL005PA1, a genome-scale metabolic model of Cutibacterium acnes HL005PA1, version 2.01: 10 reactions and 11 genes.

1. glutamate-1-semialdehyde aminotransferase, EC 5.4.3.8
   L-Glutamate 1-semialdehyde ⇌ 5-Amino-4-oxopentanoate  (cytosol)
   Genes: HMPREF9594_RS09810

2. Porphobilinogen Synthase, EC 4.2.1.24
   2 5-Amino-4-oxopentanoate → 2 Water + proton + Porphobilinogen  (cytosol)
   Genes: HMPREF9594_RS09815

3. Hydroxymethylbilane Synthase, EC 2.5.1.61, 4.3.1.8
   Water + 4 Porphobilinogen → Hydroxymethylbilane + 4 Ammonium  (cytosol)
   Genes: HMPREF9594_RS09825

4. Uroporphyrinogen-Iii Synthase, EC 4.2.1.75
   Hydroxymethylbilane → Water + Uroporphyrinogen III  (cytosol)
   Genes: HMPREF9594_RS09905 or HMPREF9594_RS09820

5. Uroporphyrinogen Decarboxylase (Uroporphyrinogen Iii), EC 4.1.1.37
   4 proton + Uroporphyrinogen III → 4 Carbon dioxide + Coproporphyrinogen III  (cytosol)
   Genes: HMPREF9594_RS09835

6. Coproporphyrinogen Oxidase (O2 Required), EC 1.3.3.3
   Coproporphyrinogen III + 2 proton + O2 → 2 Carbon dioxide + 2 Water + Protoporphyrinogen IX  (cytosol)
   Genes: HMPREF9594_RS01660

7. protoporphyrin hydrolase, EC 1.3.3.4
   3 O2 + 2 Protoporphyrinogen IX → 6 Water + 2 Protoporphyrin  (cytosol)
   Genes: HMPREF9594_RS06075 or HMPREF9594_RS09830

8. Ferrochelatase, Cytosol
   Fe2+ + Protoporphyrin → 2 proton + Protoheme  (cytosol)
   Genes: HMPREF9594_RS09845

9. Heme O synthase, EC 2.5.1.-
   Farnesyl diphosphate + Water + Protoheme → Heme O + Diphosphate  (cytosol)
   Genes: HMPREF9594_RS04645

10. uroporphyrinogen decarboxylase (uroporphyrinogen I), EC 4.1.1.37
   UroporphyrinogenI + 4 proton → 4 Carbon dioxide + Coproporphyrinogen I  (cytosol)
   Genes: HMPREF9594_RS09835

Subsystem: Heme synthesis